One subsystem of SRR9205553.asm1 (Gibbons-Lab/2021_microbiome_course_data), a genome-scale metabolic model of an organism or community that the file does not name: 16 reactions and 20 genes.
The model file names no subsystems; reactions are grouped by the subsystem or pathway that their identifiers have in BiGG, VMH, KEGG or MetaCyc, so a group may be only a fragment of its pathway.

1. Oxoglutarate dehydrogenase (dihydrolipoamide S-succinyltransferase), EC 2.3.1.61
   CoA + S Succinyldihydrolipoamide → Dihydrolipoamide + Succinyl-CoA  (cytosol)
   Genes: k141_20_31

2. Succinyl-CoA synthetase (ADP-forming), EC 6.2.1.5
   ATP + CoA + Succinate ⇌ ADP + Phosphate + Succinyl-CoA  (cytosol)
   Genes: k141_103_368 or (k141_32_151 and k141_32_152)

3. FRD, EC 1.3.5.1
   FADH2 + Fumarate → FAD + Succinate  (cytosol)
   Genes: k141_103_363

4. Fumarate reductase
   Fumarate + Menaquinol 8 → Menaquinone 8 + Succinate  (cytosol)
   Genes: k141_103_363

5. Fumarate reductase, EC 1.3.99.1
   2-Demethylmenaquinol 8 + Fumarate → 2-Demethylmenaquinone 8 + Succinate  (cytosol)
   Genes: k141_103_363

6. Fumarase, EC 4.2.1.2
   Fumarate + H2O ⇌ L-Malate  (cytosol)
   Genes: k141_113_82 or k141_73_104

7. Malate dehydrogenase, EC 1.1.1.299, 1.1.1.37
   L-Malate + NAD+ ⇌ H+ + NADH + Oxaloacetate  (cytosol)
   Genes: k141_23_239

8. Citrate synthase, EC 2.3.3.1, 2.3.3.16, 2.3.3.3
   Acetyl-CoA + H2O + Oxaloacetate → Citrate + CoA + H+  (cytosol)
   Genes: k141_22_135

9. Aconitate hydratase, EC 4.2.1.3
   Citrate ⇌ Isocitrate  (cytosol)
   Genes: k141_22_137 or (k141_67_3 and k141_67_4)

10. Aconitase (half-reaction B, Isocitrate hydro-lyase), EC 4.2.1.3
   Cis-Aconitate + H2O ⇌ Isocitrate  (cytosol)
   Genes: k141_22_137

11. Isocitrate dehydrogenase (NADP), EC 1.1.1.42
   Isocitrate + NADP+ ⇌ 2-Oxoglutarate + CO2 + NADPH  (cytosol)
   Genes: k141_22_136

12. 2-Oxogluterate dehydrogenase, EC 1.2.1.52, 1.2.4.2, 1.8.1.4, 2.3.1.61
   2-Oxoglutarate + CoA + NAD+ → CO2 + NADH + Succinyl-CoA  (cytosol)
   Genes: k141_103_365 or k141_94_3 or (k141_103_365 and k141_20_31)

13. MNXR84838
   2-Oxoglutarate + CoA + 2 Oxidized ferredoxin → CO2 + 2 Reduced ferredoxin + H+ + Succinyl-CoA  (cytosol)
   Genes: k141_103_37 and k141_103_38

14. 2 oxoglutarate decarboxylase, EC 4.1.1.71
   2-Oxoglutarate + H+ → CO2 + Succinic semialdehyde  (cytosol)
   Genes: k141_75_38 or k141_95_13

15. Aconitase (half-reaction A, Citrate hydro-lyase), EC 4.2.1.3
   Citrate ⇌ Cis-Aconitate + H2O  (cytosol)
   Genes: k141_22_137

16. Succinate dehydrogenase, EC 1.3.5.1
   FADH2 + Fumarate → FAD + Succinate  (cytosol)
   Genes: k141_103_186 or k141_103_363

Genes: k141_22_137, k141_67_3, k141_67_4, k141_103_365, k141_94_3, k141_20_31, k141_22_135, k141_103_363, k141_113_82, k141_73_104, k141_22_136, k141_103_37, k141_103_38, k141_23_239, k141_75_38, k141_95_13, k141_103_186, k141_103_368, k141_32_151, k141_32_152

Subsystem: Citric Acid Cycle